Atrazine degradation in Latilactobacillus sakei
Subsystem of Lactobacillus sakei strain J18 (Tjmoutinho/Lactobacillus), a genome-scale metabolic model of Latilactobacillus sakei. It holds 4 reactions and 3 genes.
The model file names no subsystems; reactions are grouped by the subsystem or pathway that their identifiers have in BiGG, VMH, KEGG or MetaCyc, so a group may be only a fragment of its pathway.

- H2O + H+ + Cyromazine <=> NH3 + N-Cyclopropylammeline in the cytosol. rxn04779 (EC 3.5.4.-), encoded by 1599__SBML_DOTaSBML_DOT__peg_._890.
- H2O + H+ + N-Cyclopropylammeline <=> NH3 + N-Cyclopropylammelide in the cytosol. rxn04780 (EC 3.5.4.-), encoded by 1599__SBML_DOTaSBML_DOT__peg_._890.
- H2O + H+ + N-Cyclopropylammelide <=> Cyanuric acid + Cyclopropylamine in the cytosol. rxn04781 (EC 3.5.4.-), encoded by 1599__SBML_DOTaSBML_DOT__peg_._890.
- H2O + Biuret <=> NH3 + Allophanate in the cytosol. biuret amidohydrolase (EC 3.5.1.84), encoded by 1599__SBML_DOTaSBML_DOT__peg_._1307 or 1599__SBML_DOTaSBML_DOT__peg_._907.

Genes: 1599__SBML_DOTaSBML_DOT__peg_._890, 1599__SBML_DOTaSBML_DOT__peg_._1307, 1599__SBML_DOTaSBML_DOT__peg_._907